One subsystem of AGORA2 Escherichia coli P0305260 4, a genome-scale metabolic model of Escherichia coli P0305260 4, version 2.01: 18 reactions and 16 genes.

1. L-aspartate oxidase, EC 1.4.3.16
   L-aspartate + H2O + O2 -> Hydrogen peroxide + Ammonium + Oxaloacetate  (cytosol)
   Genes: ECP03052604_RS13575
   MetaNetX MNXR81763

2. L-aspartate oxidase, EC 1.4.3.16
   L-aspartate + Fumarate -> H+ + Iminoaspartate + Succinate  (cytosol)

3. quinolinate synthase, EC 4.1.99.-
   Dihydroxyacetone phosphate + Iminoaspartate -> 2 H2O + phosphate + quinolinate(2-)  (cytosol)
   Genes: 1116193.3.719.peg
   MetaNetX MNXR84092

4. Nicotinate-Nucleotide Diphosphorylase (Carboxylating), EC 2.4.2.19
   2 H+ + 5-Phospho-alpha-D-ribose 1-diphosphate + quinolinate(2-) -> CO2 + Nicotinate D-ribonucleotide + Diphosphate  (cytosol)
   Genes: 1116193.3.93.peg
   Rhea 12736; KEGG R03348; MetaNetX MNXR101980

5. Nicotinate-Nucleotide Adenylyltransferase, EC 2.7.7.1, 2.7.7.18
   ATP + H+ + Nicotinate D-ribonucleotide -> Deamino-NAD+ + Diphosphate  (cytosol)
   Genes: 1116193.3.614_4.peg
   Rhea 22863; KEGG R03005; MetaNetX MNXR101978

6. NAD synthase (nh3), EC 6.3.1.5, 6.3.5.1
   ATP + Deamino-NAD+ + Ammonium -> AMP + H+ + NAD+ + Diphosphate  (cytosol)
   Genes: 1116193.3.1754.peg
   Rhea 21191; KEGG R00189; MetaNetX MNXR101897

7. Nicotinate-nucleotide dimethylbenzimidazole phosphoribosyltransferase, EC 2.4.2.21
   5,6-Dimethylbenzimidazole + Nicotinate D-ribonucleotide -> N1-(5-Phospho-alpha-D-ribosyl)-5,6-dimethylbenzimidazole + H+ + Nicotinate  (cytosol)
   Genes: ECP03052604_RS10565
   MetaNetX MNXR3837

8. NAPRTase, EC 2.4.2.11
   H+ + Nicotinate + 5-Phospho-alpha-D-ribose 1-diphosphate -> Nicotinate D-ribonucleotide + Diphosphate  (cytosol)
   Genes: ECP03052604_RS04740
   MetaNetX MNXR101910

9. Nicotinate D-Ribonucleotide Phosphohydrolase, EC 3.1.3.-, 3.1.3.5
   H2O + Nicotinate D-ribonucleotide -> Nicotinate D-ribonucleoside + phosphate  (cytosol)
   Genes: ECP03052604_RS02380
   Rhea 30938; KEGG R03346; MetaNetX MNXR102027

10. nucleotide phosphatase, EC 2.4.2.1
   H+ + Nicotinate + alpha-D-Ribose 1-phosphate <-> Nicotinate D-ribonucleoside + phosphate  (cytosol)
   Genes: ECP03052604_RS23615
   MetaNetX MNXR3856

11. L-aspartate oxidase, EC 1.4.3.16
   L-aspartate + O2 -> Hydrogen peroxide + H+ + Iminoaspartate  (cytosol)
   Genes: 1116193.3.2656.peg
   MetaNetX MNXR81767

12. NAD Kinase, EC 2.7.1.23
   ATP + NAD+ -> ADP + H+ + NADP+  (cytosol)
   Genes: ECP03052604_RS13805
   Rhea 18632; KEGG R00104; MetaNetX MNXR101882

13. NAD kinase (dTTP), EC 2.7.1.23
   dTTP + NAD+ -> dTDP + H+ + NADP+  (cytosol)
   Genes: ECP03052604_RS13805
   MetaNetX MNXR94325

14. nicotinamide-nucleotide adenylyltransferase, EC 2.7.7.1, 2.7.7.18
   ATP + H+ + NMN -> NAD+ + Diphosphate  (cytosol)
   Genes: ECP03052604_RS23645
   Rhea 21363; KEGG R00137; MetaNetX MNXR95841

15. NMN phosphatase, EC 3.1.3.2
   ADP + H+ + NMN -> ATP + N-Ribosylnicotinamide  (cytosol)
   Genes: ECP03052604_RS23645
   MetaNetX MNXR4644

16. Purine-Nucleoside Phosphorylase, EC 2.4.2.-, 2.4.2.1
   phosphate + N-Ribosylnicotinamide <-> H+ + Nicotinamide + alpha-D-Ribose 1-phosphate  (cytosol)
   Genes: ECP03052604_RS23615
   KEGG R02294; MetaNetX MNXR103048

17. nicotinamidase, EC 3.5.1.19
   H2O + Nicotinamide -> Nicotinate + Ammonium  (cytosol)
   Genes: ECP03052604_RS09160
   MetaNetX MNXR83458

18. NAD(P) transhydrogenase (B-specific), EC 1.6.1.1
   NAD+ + NADPH <-> NADH + NADP+  (cytosol)
   Genes: ECP03052604_RS21295 or ECP03052604_RS08295 or ECP03052604_RS08290
   MetaNetX MNXR3771

Genes: ECP03052604_RS13575, 1116193.3.2656.peg, ECP03052604_RS13805, 1116193.3.1754.peg, ECP03052604_RS04740, ECP03052604_RS23645, ECP03052604_RS09160, 1116193.3.614_4.peg, ECP03052604_RS10565, 1116193.3.93.peg, ECP03052604_RS23615, ECP03052604_RS02380, 1116193.3.719.peg, ECP03052604_RS21295, ECP03052604_RS08295, ECP03052604_RS08290

Subsystem: NAD metabolism